Pathway: Metabolic pathways - Synechocystis sp. PCC 6803 GT-I (part 7 of 7)
KEGG pathway syt01100
Organism: Synechocystis sp. PCC 6803 GT-I (Prokaryotes > Bacteria > Cyanobacteriota > Synechocystis)
Projected from a reference pathway through KEGG orthologs, so not all of it need apply to this organism.

Further reactions:
sn-Glycerol 3-phosphate <=> Glycerone phosphate. sn-Glycerol 3-phosphate + FAD <=> Glycerone phosphate + FADH2 (R00848, EC 1.1.5.3). Catalysed by glycerol-3-phosphate dehydrogenase: glpD (SYNGTI_1776).
sn-Glycerol 3-phosphate <=> 1-Acyl-sn-glycerol 3-phosphate. Acyl phosphate + sn-Glycerol 3-phosphate <=> 1-Acyl-sn-glycerol 3-phosphate + Orthophosphate (R12241, EC 2.3.1.275). Catalysed by acyl phosphate:glycerol-3-phosphate acyltransferase: sll1973 (SYNGTI_1423).
1,2-Diacyl-sn-glycerol <=> Phosphatidate. ATP + 1,2-Diacyl-sn-glycerol <=> ADP + Phosphatidate (R02240, EC 2.7.1.107). Catalysed by diacylglycerol kinase (ATP): dgkA (SYNGTI_2314).
1,2-Diacyl-sn-glycerol <=> 3-D-Glucosyl-1,2-diacylglycerol. UDP-glucose + 1,2-Diacyl-sn-glycerol <=> UDP + 3-D-Glucosyl-1,2-diacylglycerol (R02689, EC 2.4.1.336). Catalysed by 1,2-diacylglycerol 3-beta-glucosyltransferase: mgdA (SYNGTI_1679).
3-D-Glucosyl-1,2-diacylglycerol <=> 1,2-Diacyl-3-beta-D-galactosyl-sn-glycerol (R11080, EC 5.1.3.34). Catalysed by monoglucosyldiacylglycerol epimerase: sll1376 (SYNGTI_1681).
N-Acetyl-D-glucosamine 6-phosphate <=> N-Acetylmuramic acid 6-phosphate. (R)-Lactate + N-Acetyl-D-glucosamine 6-phosphate <=> N-Acetylmuramic acid 6-phosphate + H2O (R08555, EC 4.2.1.126). Catalysed by N-acetylmuramic acid 6-phosphate etherase: murQ (SYNGTI_1051).
CDP-diacylglycerol <=> Phosphatidylglycerophosphate. CDP-diacylglycerol + sn-Glycerol 3-phosphate <=> CMP + Phosphatidylglycerophosphate (R01801, EC 2.7.8.5). Catalysed by CDP-diacylglycerol---glycerol-3-phosphate 3-phosphatidyltransferase: pgsA (SYNGTI_1893).
Phosphatidylglycerophosphate <=> Phosphatidylglycerol. Phosphatidylglycerophosphate + H2O <=> Phosphatidylglycerol + Orthophosphate (R02029, EC 3.1.3.27). Catalysed by phosphatidylglycerophosphatase: slr0362 (SYNGTI_2119).
D-Glucose 6-phosphate <=> D-Glucose. ATP + D-Glucose <=> ADP + D-Glucose 6-phosphate (R00299, EC 2.7.1.2). Catalysed by glucokinase: glk; glucokinase: xylR.
D-Glucose 6-phosphate <=> D-Fructose 6-phosphate (R00771, EC 5.3.1.9). Catalysed by glucose-6-phosphate isomerase: pgi.
Glutathione <=> Cys-Gly. Glutathione + H2O <=> Cys-Gly + L-Glutamate (R00494, EC 3.4.19.13). Catalysed by gamma-glutamyltranspeptidase / glutathione hydrolase: ggt (SYNGTI_1695).
Cys-Gly <=> Glycine + L-Cysteine. Cys-Gly + H2O <=> L-Cysteine + Glycine (R00899, EC 3.4.11.1, 3.4.11.2). Catalysed by leucyl aminopeptidase: lap (SYNGTI_1463); aminopeptidase N: ape2 (SYNGTI_2927).
Glutathione <=> (5-L-Glutamyl)-L-amino acid. Glutathione + L-Amino acid <=> Cys-Gly + (5-L-Glutamyl)-L-amino acid (R01262, EC 2.3.2.2). Catalysed by gamma-glutamyltranspeptidase / glutathione hydrolase: ggt.
Glutathione <=> R-S-Glutathione. RX + Glutathione <=> Halide + R-S-Glutathione (R03522, EC 2.5.1.18). Catalysed by glutathione S-transferase: sll1147 (SYNGTI_1273), sll1902 (SYNGTI_1316), gst (SYNGTI_2309), gst1 (SYNGTI_3076).
R-S-Glutathione <=> R-S-Cysteinylglycine. R-S-Glutathione + H2O <=> R-S-Cysteinylglycine + L-Glutamate (R03916, EC 2.3.2.2). Catalysed by gamma-glutamyltranspeptidase / glutathione hydrolase: ggt.
R-S-Cysteinylglycine <=> S-Substituted L-cysteine. R-S-Cysteinylglycine + H2O <=> S-Substituted L-cysteine + Glycine (R04951, EC 3.4.11.1, 3.4.11.2). Catalysed by leucyl aminopeptidase: lap; aminopeptidase N: ape2.
4-Hydroxy-2-oxoglutarate <=> Glyoxylate. 4-Hydroxy-2-oxoglutarate <=> Pyruvate + Glyoxylate (R00470, EC 4.1.3.42). Catalysed by 2-dehydro-3-deoxyphosphogluconate aldolase / (4S)-4-hydroxy-2-oxoglutarate aldolase: eda.
L-Asparagine <=> L-Aspartate. L-Asparagine + H2O <=> L-Aspartate + Ammonia (R00485, EC 3.5.1.1). Catalysed by L-asparaginase: sll0585 (SYNGTI_2661); L-asparaginase / beta-aspartyl-peptidase: sll0422 (SYNGTI_1908).
Nitrile <=> Ammonia. Nitrile + 2 H2O <=> Carboxylate + Ammonia (R00540, EC 3.5.5.1). Catalysed by nitrilase: merR.
ITP <=> IMP. ITP + H2O <=> IMP + Diphosphate (R00720, EC 3.6.1.66). Catalysed by XTP/dITP diphosphohydrolase: slr0402.
ITP <=> IDP. ATP + IDP <=> ADP + ITP (R00722, EC 2.7.4.6). Catalysed by nucleoside-diphosphate kinase: ndkR.
Ethanol <=> Acetaldehyde. Ethanol + NADP+ <=> Acetaldehyde + NADPH + H+ (R00746, EC 1.1.1.2). Catalysed by alcohol dehydrogenase (NADP+): slr0942; alcohol/geraniol dehydrogenase (NADP+): slr1192 (SYNGTI_3133).
Ethanol <=> Acetaldehyde. Ethanol + NAD+ <=> Acetaldehyde + NADH + H+ (R00754, EC 1.1.1.1). Catalysed by S-(hydroxymethyl)glutathione dehydrogenase / alcohol dehydrogenase: sll0990.
Sucrose 6'-phosphate <=> UDP-glucose. UDP-glucose + D-Fructose 6-phosphate <=> UDP + Sucrose 6'-phosphate (R00766, EC 2.4.1.14). Catalysed by sucrose-phosphate synthase: sps (SYNGTI_2818).
Dolichyl phosphate D-mannose <=> GDP-mannose + Dolichyl phosphate. GDP-mannose + Dolichyl phosphate <=> GDP + Dolichyl phosphate D-mannose (R01009, EC 2.4.1.83). Catalysed by dolichol-phosphate mannosyltransferase: sll1004 (SYNGTI_0468), dpm1 (SYNGTI_1856).
ADP-ribose <=> D-Ribose 5-phosphate. ADP-ribose + H2O <=> AMP + D-Ribose 5-phosphate (R01054, EC 3.6.1.13, 3.6.1.-). Catalysed by ADP-ribose diphosphatase: sll1054 (SYNGTI_0070), slr2078 (SYNGTI_0839).
Acyl-[acyl-carrier protein] <=> trans-2,3-Dehydroacyl-[acyl-carrier protein]. Acyl-[acyl-carrier protein] + NADP+ <=> trans-2,3-Dehydroacyl-[acyl-carrier protein] + NADPH + H+ (R01404, EC 1.3.1.10). Catalysed by enoyl-[acyl-carrier protein] reductase I: envM.
5-Methylcytosine <=> Thymine. 5-Methylcytosine + H2O <=> Thymine + Ammonia (R01411, EC 3.5.4.1). Catalysed by cytosine/creatinine deaminase: codA.
Cob(I)alamin <=> Cobamide coenzyme. ATP + Cob(I)alamin <=> Triphosphate + Cobamide coenzyme (R01492, EC 2.5.1.17). Catalysed by cob(I)alamin adenosyltransferase: cobO.
Deoxycytidine <=> dCMP. dCMP + H2O <=> Deoxycytidine + Orthophosphate (R01664, EC 3.1.3.5). Catalysed by 5'/3'-nucleotidase: surE; 5'-nucleotidase / UDP-sugar diphosphatase: slr0306.
Pyridoxal <=> Pyridoxine. Pyridoxine + NADP+ <=> Pyridoxal + NADPH + H+ (R01708, EC 1.1.1.65). Catalysed by pyridoxine 4-dehydrogenase: slr1503 (SYNGTI_1429).
Pyridoxal <=> Pyridoxamine. Pyridoxamine + H2O + Oxygen <=> Pyridoxal + Ammonia + Hydrogen peroxide (R01710, EC 1.4.3.5). Catalysed by pyridoxamine 5'-phosphate oxidase: pdxH.
Pyridoxal <=> Pyridoxine. Pyridoxine + Oxygen <=> Pyridoxal + Hydrogen peroxide (R01711, EC 1.4.3.5). Catalysed by pyridoxamine 5'-phosphate oxidase: pdxH.
(R)-S-Lactoylglutathione <=> (R)-Lactate. (R)-S-Lactoylglutathione + H2O <=> Glutathione + (R)-Lactate (R01736, EC 3.1.2.6). Catalysed by hydroxyacylglutathione hydrolase: HAGH1 (SYNGTI_0374).
Imidazole-4-acetaldehyde <=> Imidazole-4-acetate. Imidazole-4-acetaldehyde + NAD+ + H2O <=> Imidazole-4-acetate + NADH + H+ (R04065, EC 1.2.1.3). Catalysed by aldehyde dehydrogenase (NAD+): slr0091.
Nicotinamide-beta-riboside <=> Nicotinamide D-ribonucleotide. Nicotinamide D-ribonucleotide + H2O <=> Nicotinamide-beta-riboside + Orthophosphate (R02323, EC 3.1.3.5). Catalysed by 5'/3'-nucleotidase: surE; 5'-nucleotidase / UDP-sugar diphosphatase: slr0306.
Nicotinamide D-ribonucleotide <=> NAD+. ATP + Nicotinamide D-ribonucleotide <=> Diphosphate + NAD+ (R00137, EC 2.7.7.1, 2.7.7.18). Catalysed by nicotinate-nucleotide adenylyltransferase: nadD; bifunctional NMN adenylyltransferase/nudix hydrolase: slr0787.
Nicotinamide D-ribonucleotide <=> Nicotinamide. Nicotinamide D-ribonucleotide + Diphosphate <=> Nicotinamide + 5-Phospho-alpha-D-ribose 1-diphosphate (R01271, EC 2.4.2.12). Catalysed by nicotinamide phosphoribosyltransferase: slr0788 (SYNGTI_2730).
Bilirubin <=> Biliverdin. Bilirubin + NAD+ <=> Biliverdin + NADH + H+ (R02391, EC 1.3.1.24). Catalysed by biliverdin reductase: bvdR (SYNGTI_0221).
Bilirubin <=> Biliverdin. Bilirubin + NADP+ <=> Biliverdin + NADPH + H+ (R02393, EC 1.3.1.24). Catalysed by biliverdin reductase: bvdR.
Deoxyuridine <=> dUMP. dUMP + H2O <=> Deoxyuridine + Orthophosphate (R02102, EC 3.1.3.5). Catalysed by 5'/3'-nucleotidase: surE; 5'-nucleotidase / UDP-sugar diphosphatase: slr0306.
(R)-S-Lactoylglutathione <=> Methylglyoxal. (R)-S-Lactoylglutathione <=> Glutathione + Methylglyoxal (R02530, EC 4.4.1.5). Catalysed by lactoylglutathione lyase: slr0381 (SYNGTI_2136).
beta-D-Fructose 6-phosphate <=> alpha-D-Glucose 6-phosphate. alpha-D-Glucose 6-phosphate <=> beta-D-Fructose 6-phosphate (R02740, EC 5.3.1.9). Catalysed by glucose-6-phosphate isomerase: pgi.
2-Deoxy-D-ribose 5-phosphate <=> D-Glyceraldehyde 3-phosphate. 2-Deoxy-D-ribose 5-phosphate <=> D-Glyceraldehyde 3-phosphate + Acetaldehyde (R01066, EC 4.1.2.4). Catalysed by deoxyribose-phosphate aldolase: deoC (SYNGTI_1087).
3-Oxoacyl-[acyl-carrier protein] <=> (3R)-3-Hydroxyacyl-[acyl-carrier protein]. (3R)-3-Hydroxyacyl-[acyl-carrier protein] + NADP+ <=> 3-Oxoacyl-[acyl-carrier protein] + NADPH + H+ (R02767, EC 1.1.1.100). Catalysed by 3-oxoacyl-[acyl-carrier protein] reductase: fabG.
(3R)-3-Hydroxyacyl-[acyl-carrier protein] <=> trans-2,3-Dehydroacyl-[acyl-carrier protein]. (3R)-3-Hydroxyacyl-[acyl-carrier protein] <=> trans-2,3-Dehydroacyl-[acyl-carrier protein] + H2O (R10208, EC 4.2.1.59). Catalysed by 3-hydroxyacyl-[acyl-carrier-protein] dehydratase: fabZ.
UDP-N-acetylmuramoyl-L-alanine <=> UDP-N-acetylmuramoyl-L-alanyl-D-glutamate. ATP + UDP-N-acetylmuramoyl-L-alanine + D-Glutamate <=> ADP + Orthophosphate + UDP-N-acetylmuramoyl-L-alanyl-D-glutamate (R02783, EC 6.3.2.9). Catalysed by UDP-N-acetylmuramoylalanine--D-glutamate ligase: murD (SYNGTI_1137).
UDP-N-acetylmuramoyl-L-alanyl-gamma-D-glutamyl-L-lysine <=> UDPMurNAc(oyl-L-Ala-D-gamma-Glu-L-Lys-D-Ala-D-Ala). ATP + UDP-N-acetylmuramoyl-L-alanyl-gamma-D-glutamyl-L-lysine + D-Alanyl-D-alanine <=> ADP + Orthophosphate + UDPMurNAc(oyl-L-Ala-D-gamma-Glu-L-Lys-D-Ala-D-Ala) (R04573, EC 6.3.2.10). Catalysed by UDP-N-acetylmuramoyl-tripeptide--D-alanyl-D-alanine ligase: murF.
UDPMurNAc(oyl-L-Ala-D-gamma-Glu-L-Lys-D-Ala-D-Ala) <=> MurAc(oyl-L-Ala-D-gamma-Glu-L-Lys-D-Ala-D-Ala)-diphospho-undecaprenol. UDPMurNAc(oyl-L-Ala-D-gamma-Glu-L-Lys-D-Ala-D-Ala) + di-trans,poly-cis-Undecaprenyl phosphate <=> UMP + MurAc(oyl-L-Ala-D-gamma-Glu-L-Lys-D-Ala-D-Ala)-diphospho-undecaprenol (R05629, EC 2.7.8.13). Catalysed by phospho-N-acetylmuramoyl-pentapeptide-transferase: mraY.
MurAc(oyl-L-Ala-D-gamma-Glu-L-Lys-D-Ala-D-Ala)-diphospho-undecaprenol <=> Undecaprenyl-diphospho-N-acetylmuramoyl-(N-acetylglucosamine)-L-alanyl-gamma-D-glutamyl-L-lysyl-D-alanyl-D-alanine. MurAc(oyl-L-Ala-D-gamma-Glu-L-Lys-D-Ala-D-Ala)-diphospho-undecaprenol + UDP-N-acetyl-alpha-D-glucosamine <=> Undecaprenyl-diphospho-N-acetylmuramoyl-(N-acetylglucosamine)-L-alanyl-gamma-D-glutamyl-L-lysyl-D-alanyl-D-alanine + UDP (R05662, EC 2.4.1.227). Catalysed by UDP-N-acetylglucosamine--N-acetylmuramyl-(pentapeptide) pyrophosphoryl-undecaprenol N-acetylglucosamine transferase: murG.
Undecaprenyl-diphospho-N-acetylmuramoyl-(N-acetylglucosamine)-L-alanyl-gamma-D-glutamyl-L-lysyl-D-alanyl-D-alanine <=> Undecaprenyl-diphospho-N-acetylmuramoyl-(N-acetylglucosamine)-L-alanyl-D-isoglutaminyl-L-lysyl-D-alanyl-D-alanine. ATP + Undecaprenyl-diphospho-N-acetylmuramoyl-(N-acetylglucosamine)-L-alanyl-gamma-D-glutamyl-L-lysyl-D-alanyl-D-alanine + Ammonia <=> ADP + Orthophosphate + Undecaprenyl-diphospho-N-acetylmuramoyl-(N-acetylglucosamine)-L-alanyl-D-isoglutaminyl-L-lysyl-D-alanyl-D-alanine (R05030, EC 6.3.5.13). Catalysed by lipid II isoglutaminyl synthase (glutamine-hydrolysing): slr1742 (SYNGTI_1206); lipid II isoglutaminyl synthase (glutamine-hydrolysing): slr0938 (SYNGTI_1823).
XTP <=> Xanthosine 5'-phosphate. XTP + H2O <=> Xanthosine 5'-phosphate + Diphosphate (R02720, EC 3.6.1.66). Catalysed by XTP/dITP diphosphohydrolase: slr0402.
Pantetheine <=> Pantetheine 4'-phosphate. ATP + Pantetheine <=> ADP + Pantetheine 4'-phosphate (R02971, EC 2.7.1.33). Catalysed by type III pantothenate kinase: slr0812.
N-Formyl-L-aspartate <=> L-Aspartate. N-Formyl-L-aspartate + H2O <=> Formate + L-Aspartate (R00526, EC 3.5.1.15). Catalysed by aspartoacylase: aspA.
UDP-N-acetylmuramoyl-L-alanine <=> UDP-N-acetylmuramate. ATP + UDP-N-acetylmuramate + L-Alanine <=> ADP + Orthophosphate + UDP-N-acetylmuramoyl-L-alanine (R03193, EC 6.3.2.8). Catalysed by UDP-N-acetylmuramate--alanine ligase: murC (SYNGTI_2929).
4-Trimethylammoniobutanal <=> 4-Trimethylammoniobutanoate. 4-Trimethylammoniobutanal + NAD+ + H2O <=> 4-Trimethylammoniobutanoate + NADH + H+ (R03283, EC 1.2.1.3). Catalysed by aldehyde dehydrogenase (NAD+): slr0091.
3'-AMP <=> Adenosine. 3'-AMP + H2O <=> Adenosine + Orthophosphate (R01562, EC 3.1.3.6). Catalysed by 5'/3'-nucleotidase: surE.
3'-UMP <=> Uridine. 3'-UMP + H2O <=> Uridine + Orthophosphate (R01877, EC 3.1.3.6). Catalysed by 5'/3'-nucleotidase: surE.
Cyanate <=> Carbamate. Cyanate + H+ + HCO3- <=> CO2 + Carbamate (R03546, EC 4.2.1.104). Catalysed by cyanate lyase: cynS (SYNGTI_2485).
Carbamate <=> Carbamoyl phosphate. ATP + Carbamate <=> ADP + Carbamoyl phosphate (R01395, EC 2.7.2.2, 6.3.5.5). Catalysed by carbamate kinase: arcC; carbamoyl-phosphate synthase large subunit: slr1616, carB; carbamoyl-phosphate synthase small subunit: carA.
D-Allose 6-phosphate <=> D-Allulose 6-phosphate (R09030, EC 5.3.1.6). Catalysed by ribose 5-phosphate isomerase B: rpiB.
L-Selenocysteine <=> L-Alanine + Hydrogen selenide. L-Selenocysteine + Reduced acceptor <=> Hydrogen selenide + L-Alanine + Acceptor (R03599, EC 4.4.1.16). Catalysed by cysteine desulfurase / selenocysteine lyase: nifS (SYNGTI_2582).
Glutaminyl-tRNA <=> L-Glutamyl-tRNA(Gln). Glutaminyl-tRNA + L-Glutamate + Orthophosphate + ADP <=> L-Glutamyl-tRNA(Gln) + L-Glutamine + ATP + H2O (R03905, EC 6.3.5.7). Catalysed by aspartyl-tRNA(Asn)/glutamyl-tRNA(Gln) amidotransferase subunit A: gatA (SYNGTI_1024); aspartyl-tRNA(Asn)/glutamyl-tRNA(Gln) amidotransferase subunit B: pet112 (SYNGTI_1734); aspartyl-tRNA(Asn)/glutamyl-tRNA(Gln) amidotransferase subunit C: slr0033 (SYNGTI_2829).
3'-CMP <=> Cytidine. 3'-CMP + H2O <=> Cytidine + Orthophosphate (R02370, EC 3.1.3.6). Catalysed by 5'/3'-nucleotidase: surE.
5-Hydroxyindoleacetaldehyde <=> 5-Hydroxyindoleacetate. 5-Hydroxyindoleacetaldehyde + NAD+ + H2O <=> 5-Hydroxyindoleacetate + H+ + NADH (R04903, EC 1.2.1.3). Catalysed by aldehyde dehydrogenase (NAD+): slr0091.
Selenohomocysteine <=> L-Selenomethionine. Selenohomocysteine + 5-Methyltetrahydropteroyltri-L-glutamate <=> L-Selenomethionine + Tetrahydropteroyltri-L-glutamate (R09365, EC 2.1.1.13). Catalysed by 5-methyltetrahydrofolate--homocysteine methyltransferase: metH.
L-Selenomethionine <=> Selenomethionyl-tRNA(Met). ATP + L-Selenomethionine + tRNA(Met) <=> AMP + Diphosphate + Selenomethionyl-tRNA(Met) (R04773, EC 6.1.1.10). Catalysed by methionyl-tRNA synthetase: metS (SYNGTI_2407).
Guanosine 3'-phosphate <=> Guanosine. Guanosine 3'-phosphate + H2O <=> Guanosine + Orthophosphate (R02148, EC 3.1.3.6). Catalysed by 5'/3'-nucleotidase: surE.
trans-3-Chloroacrylic acid <=> trans-3-Chloroallyl aldehyde. trans-3-Chloroallyl aldehyde + H2O <=> trans-3-Chloroacrylic acid + 2 H+ (R05237, EC 1.2.1.3). Catalysed by aldehyde dehydrogenase (NAD+): slr0091.
trans-3-Chloroallyl aldehyde <=> trans-3-Chloro-2-propene-1-ol. trans-3-Chloro-2-propene-1-ol + NAD+ <=> trans-3-Chloroallyl aldehyde + NADH + H+ (R05233, EC 1.1.1.1). Catalysed by S-(hydroxymethyl)glutathione dehydrogenase / alcohol dehydrogenase: sll0990.
cis-3-Chloroacrylic acid <=> cis-3-Chloroallyl aldehyde. cis-3-Chloroallyl aldehyde + H2O <=> cis-3-Chloroacrylic acid + 2 H+ (R05238, EC 1.2.1.3). Catalysed by aldehyde dehydrogenase (NAD+): slr0091.
cis-3-Chloroallyl aldehyde <=> cis-3-Chloro-2-propene-1-ol. cis-3-Chloro-2-propene-1-ol + NAD+ <=> cis-3-Chloroallyl aldehyde + NADH + H+ (R05234, EC 1.1.1.1). Catalysed by S-(hydroxymethyl)glutathione dehydrogenase / alcohol dehydrogenase: sll0990.
Chloroacetic acid <=> Chloroacetaldehyde. Chloroacetaldehyde + NAD+ + H2O <=> Chloroacetic acid + NADH + H+ (R05286, EC 1.2.1.3). Catalysed by aldehyde dehydrogenase (NAD+): slr0091.
cis-2-Chloro-4-carboxymethylenebut-2-en-1,4-olide <=> 2-Chloromaleylacetate. cis-2-Chloro-4-carboxymethylenebut-2-en-1,4-olide + H2O <=> 2-Chloromaleylacetate (R05511, EC 3.1.1.45). Catalysed by carboxymethylenebutenolidase: clcD.
Cobalt-precorrin 3 <=> Cobalt-precorrin 4. Cobalt-precorrin 3 + S-Adenosyl-L-methionine <=> Cobalt-precorrin 4 + S-Adenosyl-L-homocysteine (R05809, EC 2.1.1.131). Catalysed by cobalt-precorrin 5A hydrolase / cobalt-factor III methyltransferase / precorrin-3B C17-methyltransferase: cbiH.
(6Z,9Z,12Z)-Octadecatrienoic acid <=> Linoleate. Linoleate + 2 Reduced ferredoxin + Oxygen + 2 H+ <=> (6Z,9Z,12Z)-Octadecatrienoic acid + 2 Oxidized ferredoxin + 2 H2O (R07063, EC 1.14.19.46). Catalysed by sn-1 linoleoyl-lipid 6-desaturase: desD (SYNGTI_1930).
(R)-Lipoate <=> Lipoyl-AMP. ATP + (R)-Lipoate <=> Diphosphate + Lipoyl-AMP (R07770, EC 6.3.1.20). Catalysed by lipoate---protein ligase: sll0809.
4-Fluoromuconolactone <=> 2-Maleylacetate. 4-Fluoromuconolactone + H2O <=> 2-Maleylacetate + Hydrofluoric acid (R08121, EC 3.1.1.45). Catalysed by carboxymethylenebutenolidase: clcD.
Chlorophyll b <=> Chlorophyllide b. Chlorophyllide b + Phytyl diphosphate <=> Chlorophyll b + Diphosphate (R09067, EC 2.5.1.62). Catalysed by chlorophyll/bacteriochlorophyll a synthase: chlG.
Linamarin <=> Acetone cyanohydrin. Linamarin + H2O <=> Acetone cyanohydrin + beta-D-Glucose (R10040, EC 3.2.1.21). Catalysed by beta-glucosidase: bgl.
(S)-2-Aminobutanoate <=> 2-Oxobutanoate. (S)-2-Aminobutanoate + 2-Oxoglutarate <=> 2-Oxobutanoate + L-Glutamate (R10991, EC 2.6.1.42). Catalysed by branched-chain amino acid aminotransferase: ilvE.
gamma-L-Glutamyl-L-2-aminobutyrate <=> Ophthalmate. ATP + gamma-L-Glutamyl-L-2-aminobutyrate + Glycine <=> ADP + Orthophosphate + Ophthalmate (R10994, EC 6.3.2.3). Catalysed by glutathione synthase: gshB.
(R)-Lipoate <=> Enzyme N6-(lipoyl)lysine. ATP + (R)-Lipoate + [Lipoyl-carrier protein]-L-lysine <=> Protein N6-(lipoyl)lysine + AMP + Diphosphate (R11143, EC 6.3.1.20). Catalysed by lipoate---protein ligase: sll0809.
Acyl-[acyl-carrier protein] <=> Acyl phosphate. Acyl-[acyl-carrier protein] + Orthophosphate <=> Acyl phosphate + Acyl-carrier protein (R12240, EC 2.3.1.274). Catalysed by phosphate acyltransferase: plsX (SYNGTI_1441).
(R)-Lipoate <=> Lipoylprotein. ATP + (R)-Lipoate + Glycine cleavage system H <=> Lipoylprotein + AMP + Diphosphate (R12433, EC 6.3.1.20). Catalysed by lipoate---protein ligase: sll0809.
Dihydrolipoate <=> Dihydrolipoyl-AMP. ATP + Dihydrolipoate <=> Dihydrolipoyl-AMP + Diphosphate (R12434). Catalysed by lipoate---protein ligase: sll0809.
Daidzin <=> Daidzein. Daidzin + H2O <=> Daidzein + beta-D-Glucose (R13051, EC 3.2.1.21). Catalysed by beta-glucosidase: bgl.
Acyl-[acyl-carrier protein] + Malonyl-[acyl-carrier protein] <=> 3-Oxoacyl-[acyl-carrier protein] + CO2 + Acyl-carrier protein (R02768, EC 2.3.1.179). Catalysed by 3-oxoacyl-[acyl-carrier-protein] synthase II: fabF.
Magnesium protoporphyrin monomethyl ester + S-Adenosyl-L-methionine + H2O <=> 13(1)-Hydroxy-magnesium-protoporphyrin IX 13-monomethyl ester + 5'-Deoxyadenosine + L-Methionine (R06268, EC 1.21.98.3). Catalysed by anaerobic magnesium-protoporphyrin IX monomethyl ester cyclase: chlE (SYNGTI_2493).
13(1)-Hydroxy-magnesium-protoporphyrin IX 13-monomethyl ester + S-Adenosyl-L-methionine <=> 13(1)-Oxo-magnesium-protoporphyrin IX 13-monomethyl ester + 5'-Deoxyadenosine + L-Methionine (R06269, EC 1.21.98.3). Catalysed by anaerobic magnesium-protoporphyrin IX monomethyl ester cyclase: chlE.
13(1)-Oxo-magnesium-protoporphyrin IX 13-monomethyl ester + S-Adenosyl-L-methionine <=> Divinylprotochlorophyllide + 5'-Deoxyadenosine + L-Methionine (R06270, EC 1.21.98.3). Catalysed by anaerobic magnesium-protoporphyrin IX monomethyl ester cyclase: chlE.

Other genes on the map:
apcA (SYNGTI_1298): allophycocyanin a chain [K02092]
apcB (SYNGTI_1299): allophycocyanin b chain [K02093]
apcC (SYNGTI_1300): phycobilisome LC linker polypeptide [K02094]
apcD (SYNGTI_0310): allophycocyanin-B [K02095]
apcE (SYNGTI_2078): phycobilisome LCM core-membrane linker polypeptide ApcE [K02096]
apcF (SYNGTI_2953): phycobilisome core component [K02097]
atpI (SYNGTI_0164): ATP synthase subunit a [K02108]
atpF (SYNGTI_0161): ATP synthase subunit b [K02109]
atpG (SYNGTI_0162): ATP synthase subunit b' [K02109]
atpH (SYNGTI_0163): ATP synthase subunit c [K02110]
atpA (SYNGTI_0159): ATP synthase a subunit [K02111; EC 7.1.2.2, 7.2.2.1]
atpB (SYNGTI_1512): ATP synthase beta subunit [K02112; EC 7.1.2.2, 7.2.2.1]
atpD (SYNGTI_0160): ATP synthase d subunit [K02113]
atpE (SYNGTI_1513): ATP synthase epsilon subunit [K02114]
atpC (SYNGTI_0158): ATP synthase g subunit [K02115]
ctaD (SYNGTI_0714): cytochrome c oxidase subunit I [K02274; EC 7.1.1.9]
ctaD (SYNGTI_1395): cytochrome c oxidase subunit I [K02274; EC 7.1.1.9]
ctaC (SYNGTI_0713): cytochrome c oxidase subunit II [K02275; EC 7.1.1.9]
ctaC (SYNGTI_1544): cytochrome c oxidase subunit II [K02275; EC 7.1.1.9]
ctaE (SYNGTI_0715): cytochrome c oxidase subunit III [K02276; EC 7.1.1.9]
ctaE (SYNGTI_1396): cytochrome c oxidase subunit III [K02276; EC 7.1.1.9]
cpcA (SYNGTI_0656): phycocyanin a subunit [K02284]
cpcB (SYNGTI_0657): phycocyanin b subunit [K02285]
cpcC (SYNGTI_0654): phycocyanin associated linker protein [K02286]
cpcC (SYNGTI_0655): phycocyanin associated linker protein [K02286]
cpcD (SYNGTI_0653): phycocyanin associated linker protein [K02287]
cpcE (SYNGTI_1107): phycocyanin alpha phycocyanobilin lyase CpcE [K02288; EC 4.4.1.32]
cpcF (SYNGTI_0076): phycocyanin alpha phycocyanobilin lyase CpcF [K02289; EC 4.4.1.32]
cpcG1 (SYNGTI_0543): phycobilisome rod-core linker polypeptide CpcG1 [K02290]
cpcG2 (SYNGTI_3027): phycobilisome rod-core linker polypeptide CpcG2 [K02290]
petA (SYNGTI_1053): apocytochrome f [K02634]
petB (SYNGTI_2183): cytochrome b6 [K02635]
petD (SYNGTI_2184): cytochrome b6-f complex subunit 4 [K02637]
petE (SYNGTI_2262): plastocyanin [K02638]
petF (SYNGTI_0854): ferredoxin [K02639]
petF (SYNGTI_1673): ferredoxin [K02639]
petF (SYNGTI_1978): ferredoxin [K02639]
petF (SYNGTI_2231): ferredoxin [K02639]
petG (SYNGTI_1661): PetG subunit of the cytochrome b6f complex [K02640]
petH (SYNGTI_1884): ferredoxin-NADP oxidoreductase [K02641; EC 1.18.1.2]
petL (SYNGTI_1492): Ycf7 [K02642]
petM (SYNGTI_2799): cytochrome b6-f complex subunit PetM [K02643]
psaD (SYNGTI_0111): photosystem I subunit II [K02692]
psaE (SYNGTI_1808): photosystem I subunit IV [K02693]
psaF (SYNGTI_1533): photosystem I subunit III [K02694]
psaI (SYNGTI_3067): photosystem I subunit VIII [K02696]
psaJ (SYNGTI_1532): photosystem I reaction center subunit IX [K02697]
psaK (SYNGTI_0143): photosystem I subunit X [K02698]
psaK (SYNGTI_2966): photosystem I subunit X [K02698]
psaL (SYNGTI_3066): photosystem I subunit XI [K02699]
psaM (SYNGTI_0429): photosystem I reaction center subunit XII [K02700]
psbB (SYNGTI_2494): photosystem II CP47 protein [K02704]
psbC (SYNGTI_1223): photosystem II CP43 protein [K02705]
psbE (SYNGTI_0517): cytochrome b559 a subunit [K02707]
psbF (SYNGTI_0518): cytochrome b559 b subunit [K02708]
psbH (SYNGTI_1055): photosystem II PsbH protein [K02709]
psbI (SYNGTI_2121): photosystem II PsbI protein [K02710]
psbJ (SYNGTI_0520): photosystem II PsbJ protein [K02711]
psbK (SYNGTI_0499): photosystem II PsbK protein [K02712]
psbL (SYNGTI_0519): photosystem II PsbL protein [K02713]
psbM (SYNGTI_0132): photosystem II protein PsbM [K02714]
psbO (SYNGTI_1902): photosystem II manganese-stabilizing polypeptide [K02716]
sll1418 (SYNGTI_1443): hypothetical protein [K02717]
psbT (SYNGTI_2168): photosystem II PsbT protein [K02718]
psbU (SYNGTI_0271): photosystem II 12 kD extrinsic protein [K02719]
psbV (SYNGTI_1940): cytochrome c550 [K02720]
psbX (SYNGTI_2347): photosystem II PsbX protein [K02722]
psbY (SYNGTI_1146): photosystem II protein PsbY [K02723]
psbZ (SYNGTI_0994): photosystem II reaction center protein Z [K02724]
ftsI (SYNGTI_0568): penicillin-binding protein [K03587; EC 3.4.16.4]
petN (SYNGTI_0148): cytochrome B6-f complex subunit PetN [K03689]
ndh (SYNGTI_1211): NADH dehydrogenase [K03885; EC 1.6.5.9]
ndb (SYNGTI_3017): type 2 NADH dehydrogenase [K03885; EC 1.6.5.9]
ponA (SYNGTI_2243): penicillin-binding protein 1A [K05366; EC 2.4.99.28, 3.4.16.4]
dacB (SYNGTI_1530): D-alanyl-D-alanine carboxypeptidase [K07259; EC 3.4.16.4, 3.4.21.-]
sll1369 (SYNGTI_1687): serine-type D-Ala-D-Ala carboxypeptidase/endopeptidase (penicillin-binding protein 4) [K07259; EC 3.4.16.4, 3.4.21.-]
dacB (SYNGTI_2405): penicillin-binding protein 4 [K07259; EC 3.4.16.4, 3.4.21.-]
sll0034 (SYNGTI_2833): hypothetical protein [K07260; EC 3.4.17.14]
psbZ (SYNGTI_1887): photosystem II 11 kD protein [K08902]
psbW (SYNGTI_0040): photosystem II 13 kD protein Psb28 [K08903]
slr1739 (SYNGTI_1203): PsbW homolog [K08904]
petJ (SYNGTI_0780): cytochrome c553 [K08906]

Modules complete in this genome:
Lysine biosynthesis, DAP aminotransferase pathway, aspartate => lysine (M00527)
Tocopherol/tocotorienol biosynthesis, homogentisate + phytyl/geranylgeranyl-PP => tocopherol/tocotorienol (M00112)
Valine/isoleucine biosynthesis, pyruvate => valine / 2-oxobutanoate => isoleucine (M00019)
Cysteine biosynthesis, serine => cysteine (M00021)
Tryptophan biosynthesis, chorismate => tryptophan (M00023)
C10-C20 isoprenoid biosynthesis, bacteria (M00364)
Ornithine biosynthesis, glutamate => ornithine (M00028)
De novo purine biosynthesis, PRPP + glutamine => IMP (M00048)
Adenine ribonucleotide biosynthesis, IMP => ADP,ATP (M00049)
Guanine ribonucleotide biosynthesis, IMP => GDP,GTP (M00050)
Pyrimidine ribonucleotide biosynthesis, UMP => UDP/UTP,CDP/CTP (M00052)
Deoxyribonucleotide biosynthesis, ADP/GDP/CDP/UDP => dATP/dGTP/dCTP/dUTP (M00053)
beta-Oxidation, acyl-CoA synthesis (M00086)
NAD(P)H:quinone oxidoreductase, chloroplasts and cyanobacteria (M00145)
Citrate cycle, first carbon oxidation, oxaloacetate => 2-oxoglutarate (M00010)
Glycolysis, core module involving three-carbon compounds (M00002)
Pentose phosphate pathway (Pentose phosphate cycle) (M00004)
PRPP biosynthesis, ribose-5P => PRPP (M00005)
Pentose phosphate pathway, oxidative phase, glucose-6P => ribulose-5P (M00006)
Glycolysis (Embden-Meyerhof pathway), glucose => pyruvate (M00001)
NAD biosynthesis, aspartate => quinolinate => NAD (M00115)
Pentose phosphate pathway, non-oxidative phase, fructose-6P => ribose-5P (M00007)
Proline biosynthesis, glutamate => proline (M00015)
Threonine biosynthesis, aspartate => homoserine => threonine (M00018)
Coenzyme A biosynthesis, pantothenate => CoA (M00120)
Heme biosynthesis, plants and bacteria, glutamate => heme (M00121)
C5 isoprenoid biosynthesis, non-mevalonate pathway (M00096)
Lycopene biosynthesis, geranylgeranyl-PP => lycopene (M00097)
Assimilatory sulfate reduction, sulfate => H2S (M00176)
Cytochrome c oxidase, prokaryotes (M00155)
UDP-Glc biosynthesis, Glc => UDP-Glc (M00549)
Glycine cleavage system (M00621)
Assimilatory nitrate reduction, nitrate => ammonia (M00531)
Isoleucine biosynthesis, threonine => 2-oxobutanoate => isoleucine (M00570)
F-type ATPase, prokaryotes and chloroplasts (M00157)
Cytochrome b6f complex (M00162)
Phosphate acetyltransferase-acetate kinase pathway, acetyl-CoA => acetate (M00579)
Leucine biosynthesis, 2-oxoisovalerate => 2-oxoisocaproate (M00432)
Fatty acid biosynthesis, initiation (M00082)
Fatty acid biosynthesis, elongation (M00083)
Photosystem II (M00161)
CAM (Crassulacean acid metabolism), dark (M00168)
Pyruvate oxidation, pyruvate => acetyl-CoA (M00307)
Photosystem I (M00163)
Reductive pentose phosphate cycle (Calvin cycle) (M00165)
Arginine biosynthesis, ornithine => arginine (M00844)
dTDP-L-Rha biosynthesis, Glc-1P => dTDP-L-Rha (M00793)
Glycogen biosynthesis, glucose-1P => glycogen/starch (M00854)
Lipoic acid biosynthesis, plants and bacteria, octanoyl-ACP => dihydrolipoyl-E2/H (M00881)
Proline degradation, proline => glutamate (M00970)
UDP-GlcNAc biosynthesis, prokaryotes, Fru-6P => UDP-GlcNAc (M00909)
Biotin biosynthesis, BioU pathway, pimeloyl-ACP/CoA => biotin (M00950)
UDP-MurNAc biosynthesis, Fru-6P => UDP-MurNAc (M00995)
GDP-L-Fuc biosynthesis, GDP-Man => GDP-L-Fuc (M01016)
GDP-DDmanHep biosynthesis, sedoheptulose-7P => GDP-DDmanHep (M01028)
PreQ1 biosynthesis, GTP => 7-Aminomethyl-7-deazaguanine (M00988)
Sulfoquinovosyldiacylglycerol (SQDG) biosynthesis, glucose-1P => SQDG (M01048)
Ornithine-ammonia cycle (M00978)
GDP-D-Rha4N biosynthesis, Fru-6P => GDP-D-Rha4N (M01006)
Zeaxanthin biosynthesis, lycopene => beta-carotene => zeaxanthin (M01045)
GDP-Man biosynthesis, Fru-6P => GDP-Man (M01000)

Related pathways:
Glycolysis / Gluconeogenesis; Citrate cycle (TCA cycle); Pentose phosphate pathway; Pentose and glucuronate interconversions; Fructose and mannose metabolism; Galactose metabolism; Ascorbate and aldarate metabolism; Fatty acid biosynthesis; Fatty acid degradation; Steroid biosynthesis; Ubiquinone and other terpenoid-quinone biosynthesis; Oxidative phosphorylation; Photosynthesis; Photosynthesis - antenna proteins; Arginine biosynthesis; Purine metabolism; Pyrimidine metabolism; Alanine, aspartate and glutamate metabolism; Glycine, serine and threonine metabolism; Monobactam biosynthesis; Cysteine and methionine metabolism; Valine, leucine and isoleucine degradation; Valine, leucine and isoleucine biosynthesis; Lysine biosynthesis; Lysine degradation; Arginine and proline metabolism; Carbapenem biosynthesis; Histidine metabolism; Tyrosine metabolism; Phenylalanine metabolism; Chlorocyclohexane and chlorobenzene degradation; Fluorobenzoate degradation; Tryptophan metabolism; Phenylalanine, tyrosine and tryptophan biosynthesis; Novobiocin biosynthesis; Phenazine biosynthesis; beta-Alanine metabolism; Taurine and hypotaurine metabolism; Selenocompound metabolism; Cyanoamino acid metabolism; D-Amino acid metabolism; Glutathione metabolism; Starch and sucrose metabolism; Other glycan degradation; Other types of O-glycan biosynthesis; Mannose type O-glycan biosynthesis; Amino sugar and nucleotide sugar metabolism; Streptomycin biosynthesis; Polyketide sugar unit biosynthesis; Acarbose and validamycin biosynthesis; Lipopolysaccharide biosynthesis; O-Antigen nucleotide sugar biosynthesis; O-Antigen repeat unit biosynthesis; Exopolysaccharide biosynthesis; Peptidoglycan biosynthesis; Teichoic acid biosynthesis; Glycerolipid metabolism; Inositol phosphate metabolism; Glycerophospholipid metabolism; Sphingolipid metabolism; Pyruvate metabolism; Toluene degradation; Chloroalkane and chloroalkene degradation; Naphthalene degradation; Aminobenzoate degradation; Glyoxylate and dicarboxylate metabolism; Propanoate metabolism; Styrene degradation; Butanoate metabolism; C5-Branched dibasic acid metabolism; One carbon pool by folate; Methane metabolism; Carbon fixation in photosynthetic organisms; Thiamine metabolism; Riboflavin metabolism; Vitamin B6 metabolism; Nicotinate and nicotinamide metabolism; Pantothenate and CoA biosynthesis; Biotin metabolism; Lipoic acid metabolism; Folate biosynthesis; Porphyrin metabolism; Terpenoid backbone biosynthesis; Carotenoid biosynthesis; Pinene, camphor and geraniol degradation; Sesquiterpenoid and triterpenoid biosynthesis; Nitrogen metabolism; Sulfur metabolism; Degradation of flavonoids; Biosynthesis of various plant secondary metabolites
